Pathway: ABC transporters - Enterobacter ludwigii EN-119
KEGG pathway elg02010
Organism: Enterobacter ludwigii EN-119 (Prokaryotes > Bacteria > Enterobacteria > Enterobacter)
Projected from a reference pathway through KEGG orthologs, so not all of it need apply to this organism.
Class: Environmental Information Processing > Membrane transport

Interactions and regulation (reference wiring, genes placed by orthology)
- Sulfate/Thiosulfate is linked to the complex of BH714_12435 [cysA] + BH714_12440 [cysW] + BH714_12445 [cysU] + BH714_12450 [cysP] (relation type not given).
- Orthophosphate is linked to the complex of BH714_15145 [pstB] + BH714_15140 [pstA] + BH714_15135 [pstC] + BH714_15130 [pstS] (relation type not given).
- Nitrate/Nitrite/Cyanate is linked to the complex of BH714_08940 [nrtC] + BH714_08945 [nrtB] + BH714_08950 [nrtA] (relation type not given).
- L-Lysine/L-Arginine/L-Ornithine is linked to the complex of BH714_06960 [argT]/BH714_11985 [argT] + BH714_11975 [hisQ] + BH714_11970 [hisM] + BH714_11965 [hisP] (relation type not given).
- L-Glutamine is linked to the complex of glnQ + BH714_02920 [glnP] + BH714_02925 [glnH] (relation type not given).
- Orthophosphoric monoester is linked to the complex of BH714_19350 [phnC] + BH714_19340 [phnE] + BH714_19345 [phnD] (relation type not given).
- L-Histidine is linked to the complex of BH714_11965 [hisP] + BH714_11975 [hisQ] + BH714_11970 [hisM] + BH714_11980 [hisJ] (relation type not given).
- Taurine is linked to the complex of tauB + BH714_00495 [tauC] + BH714_00485 [tauA] (relation type not given).
- Alkanesulfonate is linked to the complex of BH714_03675 [ssuB] + ssuC + BH714_03690 [ssuA] (relation type not given).
- L-Arginine is linked to the complex of BH714_03255 [artP] + BH714_03245 [artQ] + artM + BH714_03250 [artI] + BH714_03235 [artJ] (relation type not given).
- L-Glutamate/L-Aspartate is linked to the complex of artP + BH714_02240 [gltJ] + BH714_02235 [gltK] + BH714_02245 [gltI] (relation type not given).
- Spermidine/Putrescine is linked to the complex of BH714_04700 [potA] + BH714_04695 [potB] + BH714_04690 [potC] + BH714_04685 [potD] (relation type not given).
- Thiamine is linked to the complex of thiQ + thiP + BH714_18265 [thiB] (relation type not given).
- Fe3+ is linked to the complex of BH714_01315 [afuC]/BH714_21420 [afuC] + BH714_01310 [afuB]/BH714_21425 [afuB] + BH714_01305 [afuA]/BH714_21430 [afuA] (relation type not given).
- Molybdate is linked to the complex of BH714_02660 [modF] + BH714_02685 [modC] + modB + BH714_02675 [modA]/BH714_10350 [modA] (relation type not given).
- L-Cystine is linked to the complex of BH714_10070 [tcyC] + BH714_10075 [tcyB] + BH714_10085 [tcyA] (relation type not given).
- L-Amino acid is linked to the complex of BH714_19415 [aapP] + BH714_19420 [aapM] + BH714_19425 [aapQ] + BH714_19430 [aapJ] (relation type not given).
- Lipoprotein is linked to the complex of lolD + BH714_04650 [lolC_E_F]/BH714_04660 [lolC_E_F] (relation type not given).
- Putrescine is linked to the complex of BH714_03210 [potI] + potG + BH714_03195 [potF] + BH714_03205 [potH] (relation type not given).
- Lipopolysaccharide is linked to the complex of BH714_19780 [lptB] + BH714_19735 [lptG] + BH714_19730 [lptF] (relation type not given).
- Maltose/Maltodextrin is linked to the complex of BH714_04020 [malK]/BH714_19020 [malK]/BH714_08145 [msmX] + malG + BH714_19010 [malF] + BH714_19015 [malE] (relation type not given).
- Betaine/Choline/L-Proline is linked to the complex of BH714_22290 [proV] + BH714_22285 [proW] + BH714_22280 [proX] (relation type not given).
- Betaine/Choline/L-Proline is linked to the complex of BH714_06240 [opuA]/BH714_11265 [opuA] + BH714_06245 [opuBD] group (BH714_06245 [opuBD], BH714_06255 [opuBD], BH714_11260 [opuBD], BH714_11270 [opuBD]) + BH714_06250 [opuC]/BH714_11275 [opuC] (relation type not given).
- Galactose oligosaccharide/Cyclomaltodextrin/Maltodextrin is linked to the complex of BH714_04020 [malK]/BH714_19020 [malK]/BH714_08145 [msmX] + BH714_04035 [ganQ] + BH714_04030 [ganP] + BH714_04025 [cycB] (relation type not given).
- L-Valine/L-Leucine/L-Isoleucine is linked to the complex of livF/BH714_09970 [livF] + BH714_09965 [livG]/BH714_13965 [livG] + BH714_09960 [livM]/BH714_13970 [livM] + BH714_09955 [livH]/BH714_13975 [livH] + BH714_09950 [livK]/BH714_13980 [livK]/BH714_14000 [livK] (relation type not given).
- Melibiose/Raffinose/Isomaltotriose is linked to BH714_08145 [msmX] (relation type not given).
- Mannitol/D-Sorbitol is linked to BH714_04020 [malK]/BH714_19020 [malK]/BH714_08145 [msmX] (relation type not given).
- D-Methionine is linked to the complex of BH714_05685 [metN]/BH714_18875 [metN]/BH714_22900 [metN] + BH714_05690 [metI]/BH714_18870 [metI] + BH714_05695 [metQ]/BH714_15475 [metQ]/BH714_18865 [metQ] (relation type not given).
- Urea is linked to the complex of BH714_02760 [urtE]/BH714_07075 [urtE] + BH714_07070 [urtD] + BH714_07065 [urtC] + BH714_07060 [urtB] + BH714_07055 [urtA] (relation type not given).
- Sucrose/Maltose/alpha,alpha-Trehalose is linked to BH714_08145 [msmX] (relation type not given).
- Pectate/D-Galacturonate is linked to the complex of BH714_21520 [togA] + BH714_21525 [togN] + BH714_21530 [togM] + BH714_21515 [togB] (relation type not given).
- Oligopeptide is linked to the complex of BH714_08750 [oppF] + BH714_08755 [oppD] + BH714_08760 [oppC] + oppB + BH714_03845 [oppA]/BH714_08095 [oppA]/BH714_08770 [oppA] (relation type not given).
- Dipeptide/Heme/5-Aminolevulinate is linked to the complex of BH714_16155 [dppF] + BH714_16150 [dppD] + BH714_16145 [dppC] + BH714_16140 [dppB] + BH714_06995 [dppA]/BH714_07925 [dppA]/BH714_16135 [dppA] (relation type not given).
- alpha,alpha-Trehalose/Maltose is linked to BH714_04020 [malK]/BH714_19020 [malK] (relation type not given).
- Glutathione is linked to the complex of BH714_03065 [gsiA] + BH714_03080 [gsiD] + BH714_03075 [gsiC] + BH714_03070 [gsiB] (relation type not given).
- Cellobiose is linked to BH714_08145 [msmX] (relation type not given).
- alpha-1,5-L-Arabinobiose/alpha-1,5-L-Arabinotriose/alpha-1,5-L-Arabinotetraose is linked to BH714_08145 [msmX] (relation type not given).
- Chitobiose is linked to BH714_08145 [msmX] (relation type not given).
- Phospholipid is linked to the complex of BH714_19810 [mlaF] + BH714_19815 [mlaE] + BH714_19825 [mlaC] + BH714_19820 [mlaD] + BH714_19830 [mlaB] (relation type not given).
- Vitamin B12 is linked to the complex of BH714_05425 [btuD] + BH714_05415 [btuC] + BH714_18680 [btuF] (relation type not given).
- Coelichelin/Fe-enterobactin is linked to the complex of BH714_01950 [fepB] + BH714_01940 [fepD] + BH714_01930 [fepC] + BH714_01935 [fepG] (relation type not given).
- Fe(III)hydroxamate is linked to the complex of BH714_18650 [fhuD] + BH714_18655 [fhuB] + BH714_18645 [fhuC] (relation type not given).
- D-Glucose/D-Mannose is linked to BH714_08145 [msmX] (relation type not given).
- Zinc cation is linked to the complex of BH714_09670 [znuC] + BH714_09675 [znuB] + BH714_09665 [znuA] (relation type not given).
- L-Arabinose is linked to the complex of araG + BH714_09880 [araH] + BH714_09890 [araF] (relation type not given).
- Methyl beta-D-galactoside is linked to the complex of BH714_11375 [mglA] + BH714_11370 [mglC] + BH714_11380 [mglB] (relation type not given).
- D-Xylose is linked to the complex of BH714_15995 [xylG] + BH714_15990 [xylH] + BH714_16000 [xylF] (relation type not given).
- AI-2/D-Ribose/D-Xylose is linked to the complex of BH714_15025 [rbsA]/BH714_19270 [rbsA] + BH714_15020 [rbsC]/BH714_19265 [rbsC] + BH714_15015 [rbsB]/BH714_19260 [rbsB] (relation type not given).
- D-Galactofuranose is linked to the complex of BH714_16815 [ytfQ] + BH714_16820 [ytfR] + BH714_16825 [ytfT]/BH714_16830 [ytfT] (relation type not given).
- AI-2 is linked to the complex of BH714_20305 [lsrA] + BH714_20315 [lsrD] + BH714_20310 [lsrC] + BH714_20320 [lsrB] (relation type not given).
- sn-Glycerol 3-phosphate is linked to the complex of ugpC + BH714_13945 [ugpE] + BH714_13950 [ugpA] + BH714_13955 [ugpB] (relation type not given).
- myo-Inositol is linked to the complex of BH714_12725 [iatA] + BH714_12720 [iatP] + BH714_12730 [ibpA] (relation type not given).

Genes
- BH714_12450: thiosulfate transporter subunit [K02048]
- BH714_14680: sulfate transporter subunit [K23163]
- BH714_12445: sulfate ABC transporter permease subunit CysT [K02046]
- BH714_12440: sulfate ABC transporter permease subunit CysW [K02047]
- BH714_12435: sulfate/thiosulfate transporter subunit [K02045; EC 7.3.2.3]
- BH714_08950: nitrate/bicarbonate ABC transporter substrate-binding protein [K15576]
- BH714_08945: nitrate ABC transporter, permease protein [K15577]
- BH714_08940: nitrate ABC transporter ATP-binding protein [K15578; EC 7.3.2.4]
- BH714_00485: taurine ABC transporter substrate-binding protein [K15551]
- BH714_00495: taurine transporter subunit [K15552]
- tauB (BH714_00490): taurine transporter ATP-binding subunit [K10831; EC 7.6.2.7]
- BH714_03690: aliphatic sulfonate ABC transporter substrate-binding protein [K15553]
- ssuC (BH714_03680): alkanesulfonate transporter permease subunit [K15554]
- BH714_03675: aliphatic sulfonates ABC transporter ATP-binding protein [K15555; EC 7.6.2.14]
- BH714_02675: molybdate ABC transporter substrate-binding protein [K02020]
- BH714_10350: molybdenum ABC transporter substrate-binding protein [K02020]
- modB (BH714_02680): molybdate ABC transporter permease [K02018]
- BH714_02685: molybdenum ABC transporter ATP-binding protein [K02017; EC 7.3.2.5]
- BH714_02660: molybdate ABC transporter ATP-binding protein ModF [K05776]
- BH714_01305: iron ABC transporter substrate-binding protein [K02012]
- BH714_21430: iron ABC transporter substrate-binding protein [K02012]
- BH714_01310: iron ABC transporter permease [K02011]
- BH714_21425: spermidine/putrescine ABC transporter permease [K02011]
- BH714_01315: amino acid ABC transporter substrate-binding protein [K02010; EC 7.2.2.7]
- BH714_21420: lipase [K02010; EC 7.2.2.7]
- BH714_18265: thiamine ABC transporter substrate binding subunit [K02064]
- thiP (BH714_18260): thiamine/thiamine pyrophosphate ABC transporter permease ThiP [K02063]
- thiQ (BH714_18255): thiamine ABC transporter ATP-binding protein [K02062; EC 7.6.2.15]
- BH714_04685: spermidine/putrescine ABC transporter substrate-binding protein PotD [K11069]
- BH714_04690: spermidine/putrescine ABC transporter permease PotC [K11070]
- BH714_04695: spermidine/putrescine ABC transporter permease PotB [K11071]
- BH714_04700: putrescine/spermidine ABC transporter ATP-binding protein [K11072; EC 7.6.2.11]
- BH714_03195: spermidine/putrescine ABC transporter substrate-binding protein PotF [K11073]
- BH714_03210: putrescine ABC transporter permease PotI [K11074]
- BH714_03205: putrescine ABC transporter permease PotH [K11075]
- potG (BH714_03200): putrescine transporter ATP-binding subunit [K11076; EC 7.6.2.16]
- BH714_22280: glycine betaine ABC transporter substrate-binding protein [K02002]
- BH714_22285: proline/betaine ABC transporter permease ProW [K02001]
- BH714_22290: glycine betaine/L-proline ABC transporter ATP-binding protein [K02000; EC 7.6.2.9]
- BH714_06250: glycine/betaine ABC transporter substrate-binding protein [K05845]
- BH714_11275: osmoprotectant uptake system substrate-binding protein [K05845]
- BH714_06245: choline ABC transporter permease [K05846]
- BH714_06255: glycine/betaine ABC transporter permease [K05846]
- BH714_11260: osmoprotectant uptake system permease [K05846]
- BH714_11270: osmoprotectant uptake system permease [K05846]
- BH714_06240: glycine/betaine ABC transporter ATP-binding protein [K05847; EC 7.6.2.9]
- BH714_11265: ATP-binding protein [K05847; EC 7.6.2.9]
- BH714_19015: maltose ABC transporter substrate-binding protein MalE [K10108]
- BH714_19010: maltose ABC transporter permease MalF [K10109]
- malG (BH714_19005): maltose transporter permease [K10110]
- BH714_04020: sugar ABC transporter ATP-binding protein [K10111; EC 7.5.2.-]
- BH714_19020: maltose/maltodextrin transporter ATP-binding protein [K10111; EC 7.5.2.-]
- BH714_08145: sugar ABC transporter ATP-binding protein [K10112; EC 7.5.2.-]
- BH714_04025: cyclodextrin-binding protein [K15770]
- BH714_04030: sugar ABC transporter permease [K15771]
- BH714_04035: sugar ABC transporter permease [K15772]
- BH714_21515: sugar ABC transporter substrate-binding protein [K10192]
- BH714_21530: sugar ABC transporter permease [K10193]
- BH714_21525: sugar ABC transporter permease [K10194]
- BH714_21520: sugar ABC transporter ATP-binding protein [K10195]
- BH714_19825: phospholipid-binding protein MlaC [K07323]
- BH714_19820: outer membrane lipid asymmetry maintenance protein MlaD [K02067]
- BH714_19815: ABC transporter permease [K02066]
- BH714_19830: phospholipid ABC transporter substrate-binding protein [K07122]
- BH714_19810: ABC transporter ATP-binding protein [K02065]
- BH714_15015: D-ribose ABC transporter substrate-binding protein RbsB [K10439]
- BH714_19260: transcriptional regulator [K10439]
- BH714_15020: ribose ABC transporter permease [K10440]
- BH714_19265: ribose ABC transporter permease [K10440]
- BH714_15025: ribose ABC transporter ATP-binding protein RbsA [K10441; EC 7.5.2.7]
- BH714_19270: D-xylose ABC transporter ATP-binding protein [K10441; EC 7.5.2.7]
- BH714_15030: D-ribose pyranase [K06726; EC 5.4.99.62]
- BH714_09890: sugar ABC transporter substrate-binding protein [K10537]
- BH714_09880: L-arabinose ABC transporter permease AraH [K10538]
- araG (BH714_09885): L-arabinose ABC transporter ATP-binding protein AraG [K10539; EC 7.5.2.12]
- BH714_16815: sugar ABC transporter substrate-binding protein [K23508]
- BH714_16825: sugar ABC transporter permease [K23509]
- BH714_16830: sugar ABC transporter permease YjfF [K23509]
- BH714_16820: sugar ABC transporter ATP-binding protein [K10820; EC 7.5.2.9]
- BH714_11380: methyl-galactoside ABC transporter substrate-binding protein [K10540]
- BH714_11370: galactoside ABC transporter permease MglC [K10541]
- BH714_11375: galactose/methyl galactoside ABC transporter ATP-binding protein MglA [K10542; EC 7.5.2.11]
- BH714_16000: D-xylose ABC transporter substrate-binding protein [K10543]
- BH714_15990: sugar ABC transporter permease [K10544]
- BH714_15995: xylose ABC transporter ATP-binding protein [K10545; EC 7.5.2.10]
- BH714_12730: sugar ABC transporter substrate-binding protein [K17208]
- BH714_12720: sugar ABC transporter permease [K17209]
- BH714_12725: D-xylose ABC transporter ATP-binding protein [K17210]
- BH714_13955: sn-glycerol-3-phosphate ABC transporter substrate-binding protein [K05813]
- BH714_13950: glycerol-3-phosphate transporter permease [K05814]
- BH714_13945: glycerol-3-phosphate transporter [K05815]
- ugpC (BH714_13940): sn-glycerol-3-phosphate ABC transporter ATP-binding protein UgpC [K05816; EC 7.6.2.10]
- BH714_15130: phosphate ABC transporter substrate-binding protein PstS [K02040]
- BH714_15135: phosphate ABC transporter permease subunit PstC [K02037]
- BH714_15140: phosphate ABC transporter, permease protein PstA [K02038]
- BH714_15145: phosphate ABC transporter ATP-binding protein [K02036; EC 7.3.2.1]
- BH714_19345: phosphonate ABC transporter substrate-binding protein [K02044]
- BH714_19340: phosphonate ABC transporter, permease protein PhnE [K02042]
- BH714_19350: phosphonate ABC transporter ATP-binding protein [K02041; EC 7.3.2.2]
- BH714_06960: ABC transporter substrate-binding protein [K10013]
- BH714_11985: histidine ABC transporter substrate-binding protein HisJ [K10013]
- BH714_11970: amino acid ABC transporter permease [K10015]
- BH714_11975: amino acid ABC transporter permease [K10016]
- BH714_11965: histidine/lysine/arginine/ornithine ABC transporter ATP-binding protein [K10017; EC 7.4.2.1]
- BH714_11980: histidine ABC transporter substrate-binding protein HisJ [K10014]
- BH714_02925: glutamine ABC transporter substrate-binding protein GlnH [K10036]
- BH714_02920: glutamine ABC transporter permease GlnP [K10037]
- glnQ (BH714_02915): glutamine ABC transporter ATP-binding protein [K10038; EC 7.4.2.1]
- BH714_03235: arginine ABC transporter substrate-binding protein [K09996]
- BH714_03250: arginine ABC transporter substrate-binding protein [K09997]
- artM (BH714_03240): arginine transporter permease subunit ArtM [K09998]
- BH714_03245: arginine transporter permease subunit ArtQ [K09999]
- BH714_03255: arginine ABC transporter ATP-binding protein ArtP [K10000; EC 7.4.2.1]
- BH714_02245: glutamate/aspartate ABC transporter substrate-binding protein [K10001]
- BH714_02235: amino acid ABC transporter permease [K10002]
- BH714_02240: amino acid ABC transporter permease [K10003]
- artP (BH714_02230): arginine transporter ATP-binding subunit [K10004; EC 7.4.2.1]
- BH714_19430: amino acid ABC transporter substrate-binding protein [K09969]
- BH714_19425: amino acid ABC transporter permease [K09970]
- BH714_19420: amino acid ABC transporter permease [K09971]
- BH714_19415: ABC transporter ATP-binding protein [K09972; EC 7.4.2.1]
- BH714_10085: cystine transporter subunit [K02424]
- BH714_10075: amino acid ABC transporter permease [K10009]
- BH714_10070: L-cystine ABC transporter ATP-binding protein YecC [K10010; EC 7.4.2.1]
- BH714_09950: branched chain amino acid ABC transporter substrate-binding protein [K01999]
- BH714_13980: leucine ABC transporter subunit substrate-binding protein LivK [K01999]
- BH714_14000: leucine ABC transporter subunit substrate-binding protein LivK [K01999]
- BH714_09955: branched-chain amino acid ABC transporter permease LivH [K01997]
- BH714_13975: branched-chain amino acid ABC transporter permease LivH [K01997]
- BH714_09960: branched-chain amino acid ABC transporter permease [K01998]
- BH714_13970: high-affinity branched-chain amino acid ABC transporter permease LivM [K01998]
- BH714_09965: ABC transporter ATP-binding protein [K01995]
- BH714_13965: high-affinity branched-chain amino acid ABC transporter ATP-binding protein LivG [K01995]
- BH714_09970: ABC transporter ATP-binding protein [K01996]
- livF (BH714_13960): branched-chain amino acid ABC transporter ATP-binding protein [K01996]
- BH714_05695: methionine ABC transporter substrate-binding protein [K02073]
- BH714_15475: lipoprotein NlpA [K02073]
- BH714_18865: methionine ABC transporter substrate-binding protein MetQ [K02073]
- BH714_05690: methionine import system permease MetP [K02072]
- BH714_18870: DL-methionine transporter permease subunit [K02072]
- BH714_05685: methionine ABC transporter ATP-binding protein [K02071]
- BH714_18875: D-methionine ABC transporter, ATP-binding protein [K02071]
- BH714_22900: D-methionine ABC transporter, ATP-binding protein [K02071]
- BH714_07055: urea ABC transporter substrate-binding protein [K11959]
- BH714_07060: urea ABC transporter permease subunit UrtB [K11960]
- BH714_07065: urea ABC transporter permease subunit UrtC [K11961]
- BH714_07070: urea ABC transporter ATP-binding protein UrtD [K11962]
- BH714_02760: ABC transporter ATP-binding protein [K11963]
- BH714_07075: urea ABC transporter ATP-binding subunit UrtE [K11963]
- BH714_03845: oligopeptide ABC transporter substrate-binding protein OppA [K15580]
- BH714_08095: oligopeptide ABC transporter substrate-binding protein OppA [K15580]
- BH714_08770: oligopeptide ABC transporter substrate-binding protein OppA [K15580]
- oppB (BH714_08765): oligopeptide transporter permease [K15581]
- BH714_08760: peptide ABC transporter permease [K15582]
- BH714_08755: oligopeptide ABC transporter ATP-binding protein OppD [K15583]
- BH714_08750: oligopeptide ABC transporter ATP-binding protein OppF [K10823]
- BH714_06995: peptide ABC transporter substrate-binding protein [K12368]
- BH714_07925: peptide ABC transporter substrate-binding protein [K12368]
- BH714_16135: peptide ABC transporter substrate-binding protein [K12368]
- BH714_16140: dipeptide ABC transporter permease DppB [K12369]
- BH714_16145: dipeptide ABC transporter permease DppC [K12370]
- BH714_16150: dipeptide ABC transporter ATP-binding protein [K12371]
- BH714_16155: dipeptide ABC transporter ATP-binding protein [K12372]
- BH714_08220: peptide ABC transporter substrate-binding protein SapA [K19226]
- BH714_08225: antimicrobial peptide ABC transporter permease SapB [K19227]
- BH714_08230: antimicrobial peptide ABC transporter permease SapC [K19228]
- BH714_08235: peptide ABC transporter ATP-binding protein [K19229]
- BH714_08240: peptide ABC transporter ATP-binding protein [K19230]
- BH714_03070: glutathione ABC transporter substrate-binding protein GsiB [K13889]
- BH714_03075: glutathione ABC transporter permease GsiC [K13890]
- BH714_03080: glutathione ABC transporter permease GsiD [K13891]
- BH714_03065: glutathione ABC transporter ATP-binding protein GsiA [K13892]
- BH714_11500: antibiotic ABC transporter substrate-binding protein [K13893]
- BH714_11505: microcin C ABC transporter permease YejB [K13894]
- BH714_11510: microcin ABC transporter permease [K13895]
- BH714_11515: microcin C ABC transporter ATP-binding protein YejF [K13896]
- BH714_01950: Fe2+-enterobactin ABC transporter substrate-binding protein [K23185]
- BH714_01940: iron-enterobactin transporter [K23186]
- BH714_01935: iron-enterobactin transporter permease [K23187]
- BH714_01930: iron-enterobactin transporter ATP-binding protein [K23188; EC 7.2.2.17, 7.2.2.-]
- BH714_18650: iron-hydroxamate transporter substrate-binding subunit [K23227]
- BH714_18655: Fe3+-hydroxamate ABC transporter permease FhuB [K23228]
- BH714_18645: iron-hydroxamate transporter ATP-binding subunit [K10829; EC 7.2.2.16]
- BH714_18680: vitamin B12 ABC transporter substrate-binding protein BtuF [K06858]
- BH714_05415: vitamin B12 ABC transporter permease BtuC [K06073]
- BH714_05425: vitamin B12 ABC transporter ATP-binding protein BtuD [K06074; EC 7.6.2.8]
- BH714_09665: zinc ABC transporter substrate-binding protein [K09815]
- BH714_09675: zinc ABC transporter permease [K09816]
- BH714_09670: zinc ABC transporter ATP-binding protein ZnuC [K09817; EC 7.2.2.20]
- BH714_20320: autoinducer 2-binding protein lsrB [K10555]
- BH714_20310: autoinducer 2 ABC transporter permease LsrC [K10556]
- BH714_20315: autoinducer 2 import system permease LsrD [K10557]
- BH714_20305: autoinducer 2 ABC transporter ATP-binding protein LsrA [K10558]
- BH714_04650: outer membrane-specific lipoprotein transporter subunit LolC [K09808]
- BH714_04660: lipoprotein transporter subunit LolE [K09808]
- lolD (BH714_04655): lipoprotein ABC transporter ATP-binding protein LolD [K09810; EC 7.6.2.-]
- BH714_19730: lipopolysaccharide ABC transporter permease LptF [K07091]
- BH714_19735: lipopolysaccharide ABC transporter permease LptG [K11720]
- BH714_19780: LPS export ABC transporter ATP-binding protein [K06861; EC 7.5.2.5]
- BH714_14025: cell division ATP-binding protein FtsE [K09812]
- BH714_03580: lipid ABC transporter permease/ATP-binding protein [K11085; EC 7.5.2.6]
- BH714_00915: multidrug ABC transporter permease/ATP-binding protein [K18890]
- BH714_01495: ABC transporter [K12541]
- BH714_06815: ATP-binding protein [K12541]
- BH714_22460: ATP-binding protein [K12541]
- BH714_03460: cysteine/glutathione ABC transporter ATP-binding protein/permease CydC [K16012]
- BH714_03465: cysteine/glutathione ABC transporter permease/ATP-binding protein CydD [K16013]
- BH714_03425: macrolide ABC transporter permease/ATP-binding protein MacB [K05685; EC 7.6.2.-]
- BH714_11615: multidrug ABC transporter permease/ATP-binding protein [K06159]
